One subsystem of sboModelWorkspacePostProteins (franciscozorrilla/Chalmers-iGEM2018), a genome-scale metabolic model of Saccharomyces cerevisiae S288C: 18 reactions and 46 genes.

1. ATP adenylyltransferase, EC 2.7.7.5, 2.7.7.53
   ADP + GTP + H+ → P1-(5'-adenosyl),P4-(5'-guanosyl) tetraphosphate + phosphate  (cytoplasm)
   Genes: APA1 [YCL050C]

2. ATP adenylyltransferase, EC 2.7.7.5, 2.7.7.53
   GDP + GTP + H+ → P(1),P(4)-bis(5'-guanosyl) tetraphosphate + phosphate  (cytoplasm)
   Genes: APA1 [YCL050C]

3. O-acetylhomoserine (thiol)-lyase, EC 2.5.1.47, 2.5.1.49
   methanethiol + O-acetyl-L-homoserine → acetate + H+ + L-methionine  (cytoplasm)
   Genes: MET17 [YLR303W]

4. sulfate adenylyltransferase, EC 2.7.7.4
   ATP + H+ + sulphate → 5'-adenylyl sulfate + diphosphate  (cytoplasm)
   Genes: MET3 [YJR010W]

5. adenylyl-sulfate kinase, EC 2.7.1.25
   5'-adenylyl sulfate + ATP → 3'-phospho-5'-adenylyl sulfate + ADP + H+  (cytoplasm)
   Genes: MET14 [YKL001C]

6. phosphoadenylyl-sulfate reductase (thioredoxin), EC 1.8.4.8
   3'-phospho-5'-adenylyl sulfate + TRX1 → adenosine 3',5'-bismonophosphate + 2 H+ + sulphite + TRX1 disulphide  (cytoplasm)
   Genes: (TRX2 [YGR209C] and MET16 [YPR167C]) or (TRX1 [YLR043C] and MET16 [YPR167C])

7. 3',5'-bisphosphate nucleotidase, EC 3.1.3.7
   adenosine 3',5'-bismonophosphate + H2O → AMP + phosphate  (cytoplasm)
   Genes: MET22 [YOL064C]

8. sulfite reductase (NADPH2), EC 1.8.1.2
   5 H+ + 3 NADPH + sulphite → 3 H2O + hydrogen sulfide + 3 NADP(+)  (cytoplasm)
   Genes: MET10 [YFR030W] and MET5 [YJR137C]

9. cysteine synthase, EC 2.5.1.47, 2.5.1.49
   hydrogen sulfide + O-acetyl-L-serine → acetate + H+ + L-cysteine  (cytoplasm)
   Genes: MET17 [YLR303W]

10. cystathionine gamma-synthase, EC 2.5.1.48
   L-cysteine + O-acetyl-L-homoserine → acetate + H+ + L-cystathionine  (cytoplasm)
   Genes: STR2 [YJR130C]

11. O-acetylhomoserine (thiol)-lyase, EC 2.5.1.47, 2.5.1.49
   hydrogen sulfide + O-acetyl-L-homoserine → acetate + H+ + L-homocysteine  (cytoplasm)
   Genes: MET17 [YLR303W]

12. sulfate adenylyltransferase (ADP), EC 2.7.7.5, 2.7.7.53
   ADP + H+ + sulphate → 5'-adenylyl sulfate + phosphate  (cytoplasm)
   Genes: APA1 [YCL050C]

13. (R)-lactate:ferricytochrome-c 2-oxidoreductase, EC 1.1.2.4, 1.1.99.-
   (R)-lactate [cytoplasm] + 2 ferricytochrome c [mitochondrion] → 2 ferrocytochrome c [mitochondrion] + pyruvate [cytoplasm]
   Genes: (DLD1 [YDL174C] and CYC7 [YEL039C]) or (DLD1 [YDL174C] and CYC1 [YJR048W]) or (CYC7 [YEL039C] and DLD3 [YEL071W]) or (DLD3 [YEL071W] and CYC1 [YJR048W])

14. ferrocytochrome-c:hydrogen-peroxide oxidoreductase, EC 1.11.1.5
   2 ferrocytochrome c + hydrogen peroxide → 2 ferricytochrome c + 2 H2O  (mitochondrion)
   Genes: (CYC7 [YEL039C] and CCP1 [YKR066C]) or (CYC1 [YJR048W] and CCP1 [YKR066C])

15. (R)-lactate:ferricytochrome-c 2-oxidoreductase, EC 1.1.2.4, 1.1.99.-
   (R)-lactate + 2 ferricytochrome c → 2 ferrocytochrome c + pyruvate  (mitochondrion)
   Genes: (DLD2 [YDL178W] and CYC7 [YEL039C]) or (DLD2 [YDL178W] and CYC1 [YJR048W])

16. ferrocytochrome-c:oxygen oxidoreductase, EC 1.9.3.1
   ferrocytochrome c [mitochondrion] + 1.266 H+ [mitochondrion] + 0.25 oxygen [mitochondrion] → ferricytochrome c [mitochondrion] + 0.633 H+ [cytoplasm] + 0.5 H2O [mitochondrion]
   Genes: (COX1 [Q0045] and COX2 [Q0250] and COX3 [Q0275] and COX9 [YDL067C] and CYC7 [YEL039C] and COX4 [YGL187C] and COX13 [YGL191W] and COX6 [YHR051W] and COX5B [YIL111W] and COX12 [YLR038C] and COX8 [YLR395C] and COX7 [YMR256C]) or (COX1 [Q0045] and COX2 [Q0250] and COX3 [Q0275] and COX9 [YDL067C] and CYC7 [YEL039C] and COX4 [YGL187C] and COX13 [YGL191W] and COX6 [YHR051W] and COX12 [YLR038C] and COX8 [YLR395C] and COX7 [YMR256C] and COX5A [YNL052W]) or (COX1 [Q0045] and COX2 [Q0250] and COX3 [Q0275] and COX9 [YDL067C] and COX4 [YGL187C] and COX13 [YGL191W] and COX6 [YHR051W] and COX5B [YIL111W] and CYC1 [YJR048W] and COX12 [YLR038C] and COX8 [YLR395C] and COX7 [YMR256C]) or (COX1 [Q0045] and COX2 [Q0250] and COX3 [Q0275] and COX9 [YDL067C] and COX4 [YGL187C] and COX13 [YGL191W] and COX6 [YHR051W] and CYC1 [YJR048W] and COX12 [YLR038C] and COX8 [YLR395C] and COX7 [YMR256C] and COX5A [YNL052W]) or (COX1 [Q0045] and COX2 [Q0250] and COX3 [Q0275] and COX9 [YDL067C] and COX23 [YHR116W] and COX20 [YDR231C] and COX18 [YGR062C] and COX16 [YJL003W] and COX11 [YPL132W] and COX19 [YLL018C-A])

17. (S)-lactate:ferricytochrome-c 2-oxidoreductase, EC 1.1.2.3
   (S)-lactate [cytoplasm] + 2 ferricytochrome c [mitochondrion] → 2 ferrocytochrome c [mitochondrion] + pyruvate [cytoplasm]
   Genes: (CYC7 [YEL039C] and CYB2 [YML054C]) or (CYC1 [YJR048W] and CYB2 [YML054C])

18. ubiquinol:ferricytochrome c reductase, EC 1.10.2.2
   2 ferricytochrome c [mitochondrion] + 1.266 H+ [mitochondrion] + ubiquinol-6 [mitochondrion] → 2 ferrocytochrome c [mitochondrion] + 2.532 H+ [cytoplasm] + ubiquinone-6 [mitochondrion]
   Genes: (COB [Q0105] and COR1 [YBL045C] and QCR7 [YDR529C] and RIP1 [YEL024W] and CYC7 [YEL039C] and QCR6 [YFR033C] and QCR9 [YGR183C] and QCR10 [YHR001W-A] and QCR8 [YJL166W] and CYT1 [YOR065W] and QCR2 [YPR191W]) or (COB [Q0105] and COR1 [YBL045C] and QCR7 [YDR529C] and RIP1 [YEL024W] and QCR6 [YFR033C] and QCR9 [YGR183C] and QCR10 [YHR001W-A] and QCR8 [YJL166W] and CYC1 [YJR048W] and CYT1 [YOR065W] and QCR2 [YPR191W])

Subsystem: Sulfur metabolism